A KEGG organism pathway
Organism: Streptococcus pneumoniae R6 (avirulent serotype 2) (Prokaryotes > Bacteria > Bacilli > Streptococcus)
Genes are placed on KEGG's reference pathway by orthology. The organism may not use every step.

[Reaction sequence 1]
Step 1: Tetrahydrofolate <=> 5,10-Methylenetetrahydrofolate. 5,10-Methylenetetrahydrofolate + Glycine + H2O <=> Tetrahydrofolate + L-Serine (R00945, EC 2.1.2.1). Catalysed by glycine hydroxymethyltransferase: glyA (spr0928).
Step 2: 5,10-Methylenetetrahydrofolate <=> 5,10-Methenyltetrahydrofolate. 5,10-Methylenetetrahydrofolate + NADP+ <=> 5,10-Methenyltetrahydrofolate + NADPH (R01220, EC 1.5.1.5). Catalysed by methylenetetrahydrofolate dehydrogenase (NADP+) / methenyltetrahydrofolate cyclohydrolase: folD (spr0729).
Step 3: 5,10-Methenyltetrahydrofolate <=> 10-Formyltetrahydrofolate. 5,10-Methenyltetrahydrofolate + H2O <=> 10-Formyltetrahydrofolate + H+ (R01655, EC 3.5.4.9). Catalysed by methylenetetrahydrofolate dehydrogenase (NADP+) / methenyltetrahydrofolate cyclohydrolase: folD.
Step 4: 10-Formyltetrahydrofolate <=> Tetrahydrofolate. Tetrahydrofolate + Formate + ATP <=> ADP + Orthophosphate + 10-Formyltetrahydrofolate (R00943, EC 6.3.4.3). Catalysed by formate--tetrahydrofolate ligase: fhs (spr1109).

[Further reactions]
L-Methionine => S-Adenosyl-L-methionine. Orthophosphate + Diphosphate + S-Adenosyl-L-methionine <=> ATP + L-Methionine + H2O (R00177, EC 2.5.1.6). Catalysed by S-adenosylmethionine synthetase: metK (spr0671).
5,10-Methylenetetrahydrofolate <=> Dihydrofolate. dUMP + 5,10-Methylenetetrahydrofolate <=> Dihydrofolate + dTMP (R02101, EC 2.1.1.45). Catalysed by thymidylate synthase: thyA (spr0585).
Dihydrofolate <=> Tetrahydrofolate. Tetrahydrofolate + NAD+ <=> Dihydrofolate + NADH + H+ (R00936, EC 1.5.1.3). Catalysed by dihydrofolate reductase: dfr (spr1429).
Dihydrofolate <=> Tetrahydrofolate. Tetrahydrofolate + NADP+ <=> Dihydrofolate + NADPH + H+ (R00939, EC 1.5.1.3). Catalysed by dihydrofolate reductase: dfr.
5,10-Methylenetetrahydrofolate => 5-Methyltetrahydrofolate. 5-Methyltetrahydrofolate + NAD+ <=> 5,10-Methylenetetrahydrofolate + NADH + H+ (R07168, EC 1.5.1.54). Catalysed by methylenetetrahydrofolate reductase (NADH): metF (spr0515).
Folinic acid => 5,10-Methenyltetrahydrofolate. ATP + Folinic acid + H+ <=> ADP + Orthophosphate + 5,10-Methenyltetrahydrofolate (R02301, EC 6.3.3.2). Catalysed by 5-formyltetrahydrofolate cyclo-ligase: spr1905.
5,10-Methenyltetrahydrofolate => Tetrahydrofolate. 5'-Phosphoribosylglycinamide + 5,10-Methenyltetrahydrofolate + H2O <=> 5'-Phosphoribosyl-N-formylglycinamide + Tetrahydrofolate (R04326, EC 2.1.2.2). Catalysed by phosphoribosylglycinamide formyltransferase 1: purN (spr0049).
10-Formyltetrahydrofolate <=> Tetrahydrofolate. 10-Formyltetrahydrofolate + 5'-Phosphoribosylglycinamide <=> Tetrahydrofolate + 5'-Phosphoribosyl-N-formylglycinamide (R04325, EC 2.1.2.2). Catalysed by phosphoribosylglycinamide formyltransferase 1: purN.
10-Formyltetrahydrofolate <=> Tetrahydrofolate. 10-Formyltetrahydrofolate + 1-(5'-Phosphoribosyl)-5-amino-4-imidazolecarboxamide <=> Tetrahydrofolate + 1-(5'-Phosphoribosyl)-5-formamido-4-imidazolecarboxamide (R04560, EC 2.1.2.3). Catalysed by phosphoribosylaminoimidazolecarboxamide formyltransferase / IMP cyclohydrolase: purH (spr0051).
Folate => Tetrahydrofolate. Tetrahydrofolate + 2 NAD+ <=> Folate + 2 NADH + 2 H+ (R00937, EC 1.5.1.3). Catalysed by dihydrofolate reductase: dfr.
Folate => Tetrahydrofolate. Tetrahydrofolate + 2 NADP+ <=> Folate + 2 NADPH + 2 H+ (R00940, EC 1.5.1.3). Catalysed by dihydrofolate reductase: dfr.
Folate <=> Dihydrofolate. Dihydrofolate + NAD+ <=> Folate + NADH + H+ (R02235, EC 1.5.1.3). Catalysed by dihydrofolate reductase: dfr.
Folate <=> Dihydrofolate. Dihydrofolate + NADP+ <=> Folate + NADPH + H+ (R02236, EC 1.5.1.3). Catalysed by dihydrofolate reductase: dfr.

[Other genes on the map]
acoL (spr1048): Dihydrolipoamide dehydrogenase [K00382; EC 1.8.1.4]

This pathway is One carbon pool by folate - Streptococcus pneumoniae R6 (avirulent serotype 2).
KEGG pathway spr00670
Class: Metabolism > Metabolism of cofactors and vitamins

[Modules complete in this genome]
C1-unit interconversion, prokaryotes (M00140)
